Steroid metabolism in Homo sapiens
Subsystem of ecModel (SysBioChalmers/EnzymeConstrained_humanModels), a genome-scale metabolic model of Homo sapiens. It holds 76 reactions and 38 genes.

reaction | equation | compartment | EC | gene rule | PMID
HMR_1644No1: (No1) | 3alpha,7alpha,12alpha-trihydroxy-5beta-cholest-24-enoyl-CoA [mitochondria] + H2O [mitochondria] + 3.858e-09 prot_Q08426 [extracellular] + 3.858e-09 prot_P09110 [extracellular] + 3.858e-09 prot_P51659 [extracellular] => (24R,25R)3alpha,7alpha,12alpha,24-tetrahydroxy-5beta-cholestanoyl-CoA [mitochondria] | several | - | ACAA1 and EHHADH and HSD17B4 | -
HMR_1651No1: (No1) | (24R,25R)3alpha,7alpha,12alpha,24-tetrahydroxy-5beta-cholestanoyl-CoA [mitochondria] + NAD+ [mitochondria] + 1.5288e-07 prot_P40939 [extracellular] + 1.5288e-07 prot_Q16836 [extracellular] + 1.5288e-07 prot_Q99714 [extracellular] => 3alpha,7alpha,12alpha-trihydroxy-5beta-24-oxocholestanoyl-CoA [mitochondria] + H+ [mitochondria] + NADH [mitochondria] | several | - | HSD17B10 and HADHA and HADH | -
HMR_1651_REVNo1: (reversible) (No1) | 3alpha,7alpha,12alpha-trihydroxy-5beta-24-oxocholestanoyl-CoA [mitochondria] + H+ [mitochondria] + NADH [mitochondria] + 5.4466e-07 prot_P40939 [extracellular] + 5.4466e-07 prot_Q16836 [extracellular] + 5.4466e-07 prot_Q99714 [extracellular] => (24R,25R)3alpha,7alpha,12alpha,24-tetrahydroxy-5beta-cholestanoyl-CoA [mitochondria] + NAD+ [mitochondria] | several | - | HSD17B10 and HADHA and HADH | -
arm_HMR_1927: (arm) | cholesterol + H+ + NADPH + O2 => pmet_HMR_1927 | mitochondria | - | COQ6 or CYP2E1 or CYP4V2 | -
HMR_1927No1: (No1) | 1.177e-05 prot_Q9Y2Z9 [extracellular] + pmet_HMR_1927 [mitochondria] => 22beta-hydroxycholesterol [mitochondria] + H2O [mitochondria] + NADP+ [mitochondria] | several | - | COQ6 | -
HMR_1927No2: (No2) | 1.177e-05 prot_P05181 [extracellular] + pmet_HMR_1927 [mitochondria] => 22beta-hydroxycholesterol [mitochondria] + H2O [mitochondria] + NADP+ [mitochondria] | several | - | CYP2E1 | -
HMR_1927No3: (No3) | pmet_HMR_1927 [mitochondria] + 1.177e-05 prot_Q6ZWL3 [extracellular] => 22beta-hydroxycholesterol [mitochondria] + H2O [mitochondria] + NADP+ [mitochondria] | several | - | CYP4V2 | -
HMR_4766No1: (No1) | bilirubin [endoplasmic reticulum] + 2 UDP-glucuronate [endoplasmic reticulum] + 1.9399e-07 prot_P19224 [extracellular] => bilirubin-bisglucuronoside [endoplasmic reticulum] + 2 UDP [endoplasmic reticulum] | several | - | UGT1A6 | -
HMR_7945No1: (No1) | estrone 3-sulfate [endoplasmic reticulum] + H2O [endoplasmic reticulum] + 4.2867e-05 prot_P08842 [extracellular] => estrone [endoplasmic reticulum] + H+ [endoplasmic reticulum] + sulfate [endoplasmic reticulum] | several | - | STS | -
HMR_7962No1: (No1) | estrone [endoplasmic reticulum] + UDP-glucuronate [endoplasmic reticulum] + 1.9399e-07 prot_P22309 [extracellular] => estrone-glucuronide [endoplasmic reticulum] + UDP [endoplasmic reticulum] | several | - | UGT1A1 | -
arm_HMR_7968: (arm) | estrone + H+ + NADH => pmet_HMR_7968 | endoplasmic reticulum | - | HSD17B1 or HSD17B7 or HSD17B12 or HSD17B11 or HSD17B8 | -
HMR_7968No1: (No1) | pmet_HMR_7968 [endoplasmic reticulum] + 4.7893e-05 prot_P14061 [extracellular] => estradiol-17beta [endoplasmic reticulum] + NAD+ [endoplasmic reticulum] | several | - | HSD17B1 | -
ESTRr | estradiol-17beta + H+ + NADPH + O2 => estriol + H2O + NADP+ | endoplasmic reticulum | - | - | -
HMR_7984No1: (No1) | estriol [endoplasmic reticulum] + UDP-glucuronate [endoplasmic reticulum] + 1.9399e-07 prot_Q9BY64 [extracellular] => 16-glucuronide-estriol [endoplasmic reticulum] + UDP [endoplasmic reticulum] | several | - | UGT2B28 | -
HMR_7968No2: (No2) | pmet_HMR_7968 [endoplasmic reticulum] + 4.7893e-05 prot_P56937 [extracellular] => estradiol-17beta [endoplasmic reticulum] + NAD+ [endoplasmic reticulum] | several | - | HSD17B7 | -
HMR_7968No3: (No3) | 5.4466e-07 prot_Q53GQ0 [extracellular] + pmet_HMR_7968 [endoplasmic reticulum] => estradiol-17beta [endoplasmic reticulum] + NAD+ [endoplasmic reticulum] | several | - | HSD17B12 | -
HMR_7968No4: (No4) | 4.7893e-05 prot_Q8NBQ5 [extracellular] + pmet_HMR_7968 [endoplasmic reticulum] => estradiol-17beta [endoplasmic reticulum] + NAD+ [endoplasmic reticulum] | several | - | HSD17B11 | -
HMR_7968No5: (No5) | 5.4466e-07 prot_Q92506 [extracellular] + pmet_HMR_7968 [endoplasmic reticulum] => estradiol-17beta [endoplasmic reticulum] + NAD+ [endoplasmic reticulum] | several | - | HSD17B8 | -
arm_HMR_2041: (arm) | estrone [endoplasmic reticulum] + H+ [cytosol] + NADPH [endoplasmic reticulum] => pmet_HMR_2041 [endoplasmic reticulum] | several | - | HSD17B1 or HSD17B7 or HSD17B12 or HSD17B11 or HSD17B8 | -
HMR_2041No1: (No1) | 4.7893e-05 prot_P14061 [extracellular] + pmet_HMR_2041 [endoplasmic reticulum] => estradiol-17beta [endoplasmic reticulum] + NADP+ [endoplasmic reticulum] | several | - | HSD17B1 | -
HMR_2041No2: (No2) | 4.7893e-05 prot_P56937 [extracellular] + pmet_HMR_2041 [endoplasmic reticulum] => estradiol-17beta [endoplasmic reticulum] + NADP+ [endoplasmic reticulum] | several | - | HSD17B7 | -
HMR_2041No3: (No3) | 1.5518e-06 prot_Q53GQ0 [extracellular] + pmet_HMR_2041 [endoplasmic reticulum] => estradiol-17beta [endoplasmic reticulum] + NADP+ [endoplasmic reticulum] | several | - | HSD17B12 | -
HMR_2041No4: (No4) | 4.7893e-05 prot_Q8NBQ5 [extracellular] + pmet_HMR_2041 [endoplasmic reticulum] => estradiol-17beta [endoplasmic reticulum] + NADP+ [endoplasmic reticulum] | several | - | HSD17B11 | -
HMR_2041No5: (No5) | 1.5518e-06 prot_Q92506 [extracellular] + pmet_HMR_2041 [endoplasmic reticulum] => estradiol-17beta [endoplasmic reticulum] + NADP+ [endoplasmic reticulum] | several | - | HSD17B8 | -
HSD17B7rNo1: Testicular 17-Beta-Hydroxysteroid Dehydrogenase (No1) | estrone [endoplasmic reticulum] + H+ [endoplasmic reticulum] + NADPH [endoplasmic reticulum] + 4.7893e-05 prot_P56937 [extracellular] => estradiol-17beta [endoplasmic reticulum] + NADP+ [endoplasmic reticulum] | several | - | HSD17B7 | -
HMR_7948No1: (No1) | H2O [endoplasmic reticulum] + pregnenolone sulfate [endoplasmic reticulum] + 4.2867e-05 prot_P08842 [extracellular] => H+ [endoplasmic reticulum] + pregnenolone [endoplasmic reticulum] + sulfate [endoplasmic reticulum] | several | - | STS | -
HMR_7950No1: (No1) | cholesterol-sulfate [endoplasmic reticulum] + H2O [endoplasmic reticulum] + 4.2867e-05 prot_P08842 [extracellular] => cholesterol [endoplasmic reticulum] + H+ [endoplasmic reticulum] + sulfate [endoplasmic reticulum] | several | - | STS | -
HMR_7952No1: (No1) | dehydroepiandrosterone sulfate [endoplasmic reticulum] + H2O [endoplasmic reticulum] + 4.2867e-05 prot_P08842 [extracellular] => dehydroepiandrosterone [endoplasmic reticulum] + H+ [endoplasmic reticulum] + sulfate [endoplasmic reticulum] | several | - | STS | -
HMR_7954No1: (No1) | dehydroepiandrosterone [endoplasmic reticulum] + NAD+ [endoplasmic reticulum] + 5.6805e-08 prot_P14060 [extracellular] => 4-androstene-3,17-dione [endoplasmic reticulum] + H+ [endoplasmic reticulum] + NADH [endoplasmic reticulum] | several | - | HSD3B1 | -
arm_HMR_7940: (arm) | 4-androstene-3,17-dione + NADPH + 2 O2 => pmet_HMR_7940 | endoplasmic reticulum | - | CYP2E1 or CYP1B1 or CYP1A1 or CYP2U1 or CYP2S1 or CYP3A7-CYP3A51P | -
HMR_7940No1: (No1) | 1.177e-05 prot_P05181 [extracellular] + pmet_HMR_7940 [endoplasmic reticulum] => estrone [endoplasmic reticulum] + formate [endoplasmic reticulum] + 2 H2O [endoplasmic reticulum] + NADP+ [endoplasmic reticulum] | several | - | CYP2E1 | -
HMR_7940No2: (No2) | 2.1786e-05 prot_Q16678 [extracellular] + pmet_HMR_7940 [endoplasmic reticulum] => estrone [endoplasmic reticulum] + formate [endoplasmic reticulum] + 2 H2O [endoplasmic reticulum] + NADP+ [endoplasmic reticulum] | several | - | CYP1B1 | -
HMR_7940No3: (No3) | 2.1786e-05 prot_P04798 [extracellular] + pmet_HMR_7940 [endoplasmic reticulum] => estrone [endoplasmic reticulum] + formate [endoplasmic reticulum] + 2 H2O [endoplasmic reticulum] + NADP+ [endoplasmic reticulum] | several | - | CYP1A1 | -
HMR_7940No4: (No4) | 2.1786e-05 prot_Q7Z449 [extracellular] + pmet_HMR_7940 [endoplasmic reticulum] => estrone [endoplasmic reticulum] + formate [endoplasmic reticulum] + 2 H2O [endoplasmic reticulum] + NADP+ [endoplasmic reticulum] | several | - | CYP2U1 | -
HMR_7940No5: (No5) | 2.1786e-05 prot_Q96SQ9 [extracellular] + pmet_HMR_7940 [endoplasmic reticulum] => estrone [endoplasmic reticulum] + formate [endoplasmic reticulum] + 2 H2O [endoplasmic reticulum] + NADP+ [endoplasmic reticulum] | several | - | CYP2S1 | -
HMR_7955No1: (No1) | 4-androstene-3,17-dione [endoplasmic reticulum] + H+ [endoplasmic reticulum] + NADH [endoplasmic reticulum] + 0.0004067 prot_Q92506 [extracellular] => NAD+ [endoplasmic reticulum] + testosterone [endoplasmic reticulum] | several | - | HSD17B8 | -
arm_HMR_7941: (arm) | NADPH + 2 O2 + testosterone => pmet_HMR_7941 | endoplasmic reticulum | - | CYP2E1 or CYP1B1 or CYP1A1 or CYP2U1 or CYP2S1 or CYP3A7-CYP3A51P | -
HMR_7941No1: (No1) | 1.177e-05 prot_P05181 [extracellular] + pmet_HMR_7941 [endoplasmic reticulum] => estradiol-17beta [endoplasmic reticulum] + formate [endoplasmic reticulum] + 2 H2O [endoplasmic reticulum] + NADP+ [endoplasmic reticulum] | several | - | CYP2E1 | -
HMR_7941No2: (No2) | 2.1786e-05 prot_Q16678 [extracellular] + pmet_HMR_7941 [endoplasmic reticulum] => estradiol-17beta [endoplasmic reticulum] + formate [endoplasmic reticulum] + 2 H2O [endoplasmic reticulum] + NADP+ [endoplasmic reticulum] | several | - | CYP1B1 | -
HMR_7941No3: (No3) | 2.1786e-05 prot_P04798 [extracellular] + pmet_HMR_7941 [endoplasmic reticulum] => estradiol-17beta [endoplasmic reticulum] + formate [endoplasmic reticulum] + 2 H2O [endoplasmic reticulum] + NADP+ [endoplasmic reticulum] | several | - | CYP1A1 | -
HMR_7941No4: (No4) | 2.1786e-05 prot_Q7Z449 [extracellular] + pmet_HMR_7941 [endoplasmic reticulum] => estradiol-17beta [endoplasmic reticulum] + formate [endoplasmic reticulum] + 2 H2O [endoplasmic reticulum] + NADP+ [endoplasmic reticulum] | several | - | CYP2U1 | -
HMR_7941No5: (No5) | 2.1786e-05 prot_Q96SQ9 [extracellular] + pmet_HMR_7941 [endoplasmic reticulum] => estradiol-17beta [endoplasmic reticulum] + formate [endoplasmic reticulum] + 2 H2O [endoplasmic reticulum] + NADP+ [endoplasmic reticulum] | several | - | CYP2S1 | -
arm_HMR_7957: (arm) | H+ + NADPH + O2 + testosterone => pmet_HMR_7957 | endoplasmic reticulum | - | CYP2E1 or CYP1B1 or CYP1A1 or CYP2U1 or CYP2S1 or CYP3A7-CYP3A51P | -
HMR_7957No1: (No1) | 1.177e-05 prot_P05181 [extracellular] + pmet_HMR_7957 [endoplasmic reticulum] => 19-hydroxytestosterone [endoplasmic reticulum] + H2O [endoplasmic reticulum] + NADP+ [endoplasmic reticulum] | several | - | CYP2E1 | -
HMR_7957No2: (No2) | 2.1786e-05 prot_Q16678 [extracellular] + pmet_HMR_7957 [endoplasmic reticulum] => 19-hydroxytestosterone [endoplasmic reticulum] + H2O [endoplasmic reticulum] + NADP+ [endoplasmic reticulum] | several | - | CYP1B1 | -
HMR_7957No3: (No3) | 2.1786e-05 prot_P04798 [extracellular] + pmet_HMR_7957 [endoplasmic reticulum] => 19-hydroxytestosterone [endoplasmic reticulum] + H2O [endoplasmic reticulum] + NADP+ [endoplasmic reticulum] | several | - | CYP1A1 | -
HMR_7957No4: (No4) | 2.1786e-05 prot_Q7Z449 [extracellular] + pmet_HMR_7957 [endoplasmic reticulum] => 19-hydroxytestosterone [endoplasmic reticulum] + H2O [endoplasmic reticulum] + NADP+ [endoplasmic reticulum] | several | - | CYP2U1 | -
HMR_7957No5: (No5) | 2.1786e-05 prot_Q96SQ9 [extracellular] + pmet_HMR_7957 [endoplasmic reticulum] => 19-hydroxytestosterone [endoplasmic reticulum] + H2O [endoplasmic reticulum] + NADP+ [endoplasmic reticulum] | several | - | CYP2S1 | -
HMR_7959No1: (No1) | testosterone [endoplasmic reticulum] + UDP-glucuronate [endoplasmic reticulum] + 1.9399e-07 prot_Q9BY64 [extracellular] => testosterone glucuronide [endoplasmic reticulum] + UDP [endoplasmic reticulum] | several | - | UGT2B28 | -
HMR_7965No1: (No1) | androsterone [endoplasmic reticulum] + UDP-glucuronate [endoplasmic reticulum] + 1.9399e-07 prot_Q9BY64 [extracellular] => androsterone-glucuronide [endoplasmic reticulum] + UDP [endoplasmic reticulum] | several | - | UGT2B28 | -
HMR_7970No1: (No1) | androsterone [endoplasmic reticulum] + H+ [endoplasmic reticulum] + NADPH [endoplasmic reticulum] + 1.5 O2 [endoplasmic reticulum] + 0.0001634 prot_P56937 [extracellular] => 16alpha-hydroxydehydroepiandrosterone [endoplasmic reticulum] + 2 H2O [endoplasmic reticulum] + NADP+ [endoplasmic reticulum] | several | - | HSD17B7 | -
HMR_7980No1: (No1) | etiocholanolone [endoplasmic reticulum] + UDP-glucuronate [endoplasmic reticulum] + 1.9399e-07 prot_P22309 [extracellular] => etiocholan-3alpha-ol-17-one 3-glucuronide [endoplasmic reticulum] + UDP [endoplasmic reticulum] | several | - | UGT1A1 | -
HMR_7987No1: (No1) | 5-alpha-dihydrotestosterone [endoplasmic reticulum] + UDP-glucuronate [endoplasmic reticulum] + 1.9399e-07 prot_Q9BY64 [extracellular] => 5alpha-dihydrotestosterone-glucuronide [endoplasmic reticulum] + UDP [endoplasmic reticulum] | several | - | UGT2B28 | -
arm_ESTSULT: Estrogen Sulfotransferase (arm) | estrone + PAPS => pmet_ESTSULT | cytosol | - | SULT1A1 or SULT1A3 | -
ESTSULTNo1: Estrogen Sulfotransferase (No1) | 0.0022401 prot_P50225 [extracellular] + pmet_ESTSULT [cytosol] => estrone 3-sulfate [cytosol] + H+ [cytosol] + PAP [cytosol] | several | - | SULT1A1 | -
ESTSULTNo2: Estrogen Sulfotransferase (No2) | 0.0022401 prot_P0DMM9 [extracellular] + pmet_ESTSULT [cytosol] => estrone 3-sulfate [cytosol] + H+ [cytosol] + PAP [cytosol] | several | - | SULT1A3 | -
HMR_1924 | cholesterol + STAR => cholesterol-STAR | cytosol | - | STARD7 or STARD8 or STARD13 or STARD9 or STARD4 or STARD10 | -
HMR_1920No1: (No1) | cholesterol-sulfate [cytosol] + H2O [cytosol] + 4.2867e-05 prot_P08842 [extracellular] => cholesterol [cytosol] + H+ [cytosol] + sulfate [cytosol] | several | - | STS | -
CHSTEROLSULTNo1: Steroid Sulfotransferase (No1) | cholesterol [cytosol] + PAPS [cytosol] + 0.0022401 prot_P0DMM9 [extracellular] => cholesterol-sulfate [cytosol] + H+ [cytosol] + PAP [cytosol] | several | - | SULT1A3 | -
arm_HMR_2002: (arm) | 5alpha-pregnane-3,20-dione + NADP+ => pmet_HMR_2002 | cytosol | - | SRD5A3 or SRD5A1 or SRD5A2 | -
HMR_2002No1: (No1) | pmet_HMR_2002 [cytosol] + 5.6632e-07 prot_Q9H8P0 [extracellular] => H+ [cytosol] + NADPH [cytosol] + progesterone [cytosol] | several | - | SRD5A3 | -
HMR_7976No1: (No1) | H+ [cytosol] + NADPH [cytosol] + progesterone [cytosol] + 0.00016835 prot_Q04828 [extracellular] => 20alpha-hydroxy-4-pregnen-3-one [cytosol] + NADP+ [cytosol] | several | - | AKR1C1 | -
arm_HMR_2002_REV: (reversible) (arm) | H+ + NADPH + progesterone => pmet_HMR_2002_REV | cytosol | - | SRD5A3 or SRD5A1 or SRD5A2 | -
HMR_2002_REVNo1: (reversible) (No1) | 5.6632e-07 prot_Q9H8P0 [extracellular] + pmet_HMR_2002_REV [cytosol] => 5alpha-pregnane-3,20-dione [cytosol] + NADP+ [cytosol] | several | - | SRD5A3 | -
arm_HMR_2003_REV: (reversible) (arm) | 5alpha-pregnane-3,20-dione + H+ + NADPH => pmet_HMR_2003_REV | cytosol | - | AKR1C2 or AKR1C1 or AKR1C3 | -
HMR_2003_REVNo1: (reversible) (No1) | 0.0036075 prot_P52895 [extracellular] + pmet_HMR_2003_REV [cytosol] => 3alpha-hydroxy-5alpha-pregnan-20-one [cytosol] + NADP+ [cytosol] | several | - | AKR1C2 | -
arm_HMR_2003: (arm) | 3alpha-hydroxy-5alpha-pregnan-20-one + NADP+ => pmet_HMR_2003 | cytosol | - | AKR1C2 or AKR1C1 or AKR1C3 | -
HMR_2003No1: (No1) | pmet_HMR_2003 [cytosol] + 1.1067e-06 prot_P52895 [extracellular] => 5alpha-pregnane-3,20-dione [cytosol] + H+ [cytosol] + NADPH [cytosol] | several | - | AKR1C2 | -
HMR_2003No2: (No2) | 0.00018275 prot_Q04828 [extracellular] + pmet_HMR_2003 [cytosol] => 5alpha-pregnane-3,20-dione [cytosol] + H+ [cytosol] + NADPH [cytosol] | several | - | AKR1C1 | -
HMR_2003No3: (No3) | pmet_HMR_2003 [cytosol] + 1.1067e-06 prot_P42330 [extracellular] => 5alpha-pregnane-3,20-dione [cytosol] + H+ [cytosol] + NADPH [cytosol] | several | - | AKR1C3 | -
HMR_2003_REVNo2: (reversible) (No2) | 0.00019425 prot_Q04828 [extracellular] + pmet_HMR_2003_REV [cytosol] => 3alpha-hydroxy-5alpha-pregnan-20-one [cytosol] + NADP+ [cytosol] | several | - | AKR1C1 | -
HMR_2003_REVNo3: (reversible) (No3) | 0.0036075 prot_P42330 [extracellular] + pmet_HMR_2003_REV [cytosol] => 3alpha-hydroxy-5alpha-pregnan-20-one [cytosol] + NADP+ [cytosol] | several | - | AKR1C3 | -
HMR_2002_REVNo2: (reversible) (No2) | 5.6632e-07 prot_P18405 [extracellular] + pmet_HMR_2002_REV [cytosol] => 5alpha-pregnane-3,20-dione [cytosol] + NADP+ [cytosol] | several | - | SRD5A1 | -
HMR_2002_REVNo3: (reversible) (No3) | 5.6632e-07 prot_P31213 [extracellular] + pmet_HMR_2002_REV [cytosol] => 5alpha-pregnane-3,20-dione [cytosol] + NADP+ [cytosol] | several | - | SRD5A2 | -
HMR_2002No2: (No2) | pmet_HMR_2002 [cytosol] + 5.6632e-07 prot_P18405 [extracellular] => H+ [cytosol] + NADPH [cytosol] + progesterone [cytosol] | several | - | SRD5A1 | -
HMR_2002No3: (No3) | pmet_HMR_2002 [cytosol] + 5.6632e-07 prot_P31213 [extracellular] => H+ [cytosol] + NADPH [cytosol] + progesterone [cytosol] | several | - | SRD5A2 | -